Cardiolipin Biosynthesis CL(20:2(11Z,14Z)/14:0/20:5(5Z,8Z,11Z,14Z,17Z)/18:4(6Z,9Z,12Z,15Z)) (SMP0228978, PW230712)

Organism: Homo sapiens
Category: Metabolite Pathway / Metabolic

Summary:
Cardiolipin (CL) is an important component of the inner mitochondrial membrane where it constitutes about 20% of the total lipid composition. It is essential for the optimal function of numerous enzymes that are involved in mitochondrial energy metabolism (Wikipedia). Cardiolipin biosynthesis occurs mainly in the mitochondria, but there also exists an alternative synthesis route for CDP-diacylglycerol that takes place in the endoplasmic reticulum. This second route may supplement this pathway. All membrane-localized enzymes are coloured dark green in the image. First, dihydroxyacetone phosphate (or glycerone phosphate) from glycolysis is used by the cytosolic enzyme glycerol-3-phosphate dehydrogenase [NAD(+)] to synthesize sn-glycerol 3-phosphate. Second, the mitochondrial outer membrane enzyme glycerol-3-phosphate acyltransferase esterifies an acyl-group to the sn-1 position of sn-glycerol 3-phosphate to form 1-acyl-sn-glycerol 3-phosphate (lysophosphatidic acid or LPA). Third, the enzyme 1-acyl-sn-glycerol-3-phosphate acyltransferase converts LPA into phosphatidic acid (PA or 1,2-diacyl-sn-glycerol 3-phosphate) by esterifying an acyl-group to the sn-2 position of the glycerol backbone. PA is then transferred to the inner mitochondrial membrane to continue cardiolipin synthesis. Fourth, magnesium-dependent phosphatidate cytidylyltransferase catalyzes the conversion of PA into CDP-diacylglycerol. Fifth, CDP-diacylglycerol--glycerol-3-phosphate 3-phosphatidyltransferase synthesizes phosphatidylglycerophosphate (PGP). Sixth, phosphatidylglycerophosphatase and protein-tyrosine phosphatase dephosphorylates PGP to form phosphatidylglycerol (PG). Last, cardiolipin synthase catalyzes the synthesis of cardiolipin by transferring a phosphatidyl group from a second CDP-diacylglycerol to PG. It requires a divalent metal cation cofactor.

Reactions among these elements:
1. Dihydroxyacetone phosphate + NADH => Glycerol 3-phosphate + NAD; enzyme: Glycerol-3-phosphate dehydrogenase [NAD(+)], cytoplasmic (GPD1)
2. Eicosadienoyl-CoA + Glycerol 3-phosphate => Coenzyme A + LysoPA(20:2(11Z,14Z)/0:0); enzyme: Glycerol-3-phosphate acyltransferase (GPAM)

Proteins:
Glycerol-3-phosphate dehydrogenase [NAD(+)], cytoplasmic (GPD1, P21695); 1-Acyl-sn-glycerol-3-phosphate acyltransferase epsilon (AGPAT5, Q9NUQ2); Phosphatidate cytidylyltransferase 2 (CDS2, O95674); CDP-diacylglycerol--glycerol-3-phosphate 3-phosphatidyltransferase, mitochondrial (PGS1, Q32NB8); Phosphatidylglycerophosphatase and protein-tyrosine phosphatase 1 (PTPMT1, Q8WUK0); Cardiolipin synthase (CRLS1, Q9UJA2); Glycerol-3-phosphate acyltransferase

Genes in the diagram:
GPAM

Metabolites:
Coenzyme A; Cytidine monophosphate; Cytidine triphosphate; Dihydroxyacetone phosphate; Eicosadienoyl-CoA; Glycerol 3-phosphate; Hydrogen Ion; LysoPA(20:2(11Z,14Z)/0:0); NAD; NADH; PA(20:2(11Z,14Z)/14:0); PG(16:0/16:0); Phosphate; Pyrophosphate; Tetradecanoyl-CoA ; Water

References:
PMID 16678169, PMID 21173190, PMID 22409430, PMID 16460752, PMID 24549054, PMID 7772607, PMID 14702039, PMID 17974005